One subsystem of Lactobacillus reuteri strain 105c (Tjmoutinho/Lactobacillus), a genome-scale metabolic model of Limosilactobacillus reuteri: 13 reactions and 9 genes.
The model file names no subsystems; reactions are grouped by the subsystem or pathway that their identifiers have in BiGG, VMH, KEGG or MetaCyc, so a group may be only a fragment of its pathway.

1. L-Tyrosine:2-oxoglutarate aminotransferase, EC 2.6.1.1, 2.6.1.5, 2.6.1.57
   2-Oxoglutarate + L-Tyrosine <-> L-Glutamate + p-hydroxyphenylpyruvate  (cytosol)
   Genes: 1598_._342_._peg_._1370

2. Chorismate hydroxymutase, EC 5.4.4.2, 5.4.99.6
   Chorismate <-> Isochorismate  (cytosol)
   Genes: 1598_._342_._peg_._2136 or 1598_._342_._peg_._2136 or 1598_._342_._peg_._2136

3. 2-succinyl-5-enolpyruvyl-6-hydroxy-3-cyclohexene-1-carboxylate synthase, EC 2.2.1.9
   2-Oxoglutarate + H+ + Isochorismate -> CO2 + 2-Succinyl-5-enolpyruvyl-6-hydroxy-3-cyclohexene-1-carboxylate  (cytosol)
   Genes: 1598_._342_._peg_._2135

4. 2-succinyl-6-hydroxy-2,4-cyclohexadiene-1-carboxylate synthase, EC 4.2.99.20
   2-Succinyl-5-enolpyruvyl-6-hydroxy-3-cyclohexene-1-carboxylate -> Pyruvate + SHCHC  (cytosol)
   Genes: 1598_._342_._peg_._2134

5. (1R,6R)-6-hydroxy-2-succinylcyclohexa-2,4-diene-1-carboxylate hydrolyase (2-succinylbenzoate-forming), EC 4.2.1.113
   SHCHC -> H2O + Succinylbenzoate  (cytosol)
   Genes: 1598_._342_._peg_._1225 or 1598_._342_._peg_._1763 or 1598_._342_._peg_._2130

6. O-Succinylbenzoate:CoA ligase (AMP-forming), EC 6.2.1.26
   ATP + CoA + Succinylbenzoate -> PPi + AMP + H+ + Succinylbenzoyl-CoA  (cytosol)
   Genes: 1598_._342_._peg_._2107

7. 4-(2-carboxyphenyl)-4-oxobutanoyl-CoA dehydratase (cyclizing), EC 4.1.3.36
   H+ + Succinylbenzoyl-CoA -> H2O + 1,4-Dihydroxy-2-naphthoyl-CoA  (cytosol)
   Genes: 1598_._342_._peg_._2108

8. all-trans-octaprenyl-diphosphate:4-hydroxybenzoate 3-octaprenyltransferase, EC 2.5.1.-, 2.5.1.39
   4-Hydroxybenzoate + Farnesylfarnesylgeraniol -> PPi + H+ + 3-Octaprenyl-4-hydroxybenzoate  (cytosol)

9. 3-octaprenyl-4-hydroxybenzoate carboxy-lyase, EC 4.1.1.-
   H+ + 3-Octaprenyl-4-hydroxybenzoate -> CO2 + 2-Octaprenylphenol  (cytosol)

10. S-adenosyl-L-methionine:3-(all-trans-octaprenyl)benzene-1,2-diol 2-O-methyltransferase, EC 2.1.1.222
   S-Adenosyl-L-methionine + 2-Octaprenyl-6-hydroxyphenol -> S-Adenosyl-homocysteine + H+ + 2-Octaprenyl-6-methoxyphenol  (cytosol)

11. rxn03397_c, EC 2.1.1.201
   S-Adenosyl-L-methionine + 2-Octaprenyl-6-methoxy-1,4-benzoquinone -> S-Adenosyl-homocysteine + H+ + 2-Octaprenyl-3-methyl-6-methoxy-1,4-benzoquinone  (cytosol)

12. 2-Octaprenyl-3-methyl-6-methoxy-1,4-benzoquinone ,NADPH2:oxygen oxidoreductase, EC 1.14.13.-
   NADPH + O2 + H+ + 2-Octaprenyl-3-methyl-6-methoxy-1,4-benzoquinone -> H2O + NADP + 2-Octaprenyl-3-methyl-5-hydroxy-6-methoxy-1,4-benzoquinone  (cytosol)

13. 3-demethylubiquinone-9 3-o-methyltransferase, EC 2.1.1.64
   S-Adenosyl-L-methionine + 2-Octaprenyl-3-methyl-5-hydroxy-6-methoxy-1,4-benzoquinone -> S-Adenosyl-homocysteine + H+ + Ubiquinone-8  (cytosol)

Genes: 1598_._342_._peg_._2134, 1598_._342_._peg_._1370, 1598_._342_._peg_._2135, 1598_._342_._peg_._2108, 1598_._342_._peg_._2107, 1598_._342_._peg_._2136, 1598_._342_._peg_._1225, 1598_._342_._peg_._1763, 1598_._342_._peg_._2130

Subsystem: Ubiquinone and other terpenoid-quinone biosynthesis